Glucosinolate biosynthesis in an organism or community that the file does not name
Subsystem of Model Exported from COBRA Toolbox (emilpaulitz/PCM), a genome-scale metabolic model of an organism or community that the file does not name. It holds 29 reactions and 10 genes.

- 2-(3'-Methylthio)propylmalic acid → 3-(3'-Methylthio)propylmalic acid in the chloroplast. 2-(3'-methylthio)propylmalate hydroxymutase, encoded by ATAre_2_2G41950. Imported from aragem model, gpr from Uniprot
- 2-(3'-Methylthio)propylmalic acid → 3-(3'-Methylthio)propylmalic acid in the chloroplast. 2-(3'-methylthio)propylmalate hydroxymutase, encoded by ATAre_2_3G53910. Imported from aragem model, gpr from Uniprot
- 2-(3'-Methylthio)propylmalic acid → 3-(3'-Methylthio)propylmalic acid in the chloroplast. 2-(3'-methylthio)propylmalate hydroxymutase, encoded by ATAre_2_4G20510. Imported from aragem model, gpr from Uniprot
- 2-(4'-Methylthio)butylmalic acid → 3-(4'-Methylthio)butylmalic acid in the chloroplast. 2-(3'-methylthio)butylmalate hydroxymutase, encoded by ATAre_2_2G41950. Imported from aragem model, gpr from Uniprot
- 2-(4'-Methylthio)butylmalic acid → 3-(4'-Methylthio)butylmalic acid in the chloroplast. 2-(3'-methylthio)butylmalate hydroxymutase, encoded by ATAre_2_3G53910. Imported from aragem model, gpr from Uniprot
- 2-(4'-Methylthio)butylmalic acid → 3-(4'-Methylthio)butylmalic acid in the chloroplast. 2-(3'-methylthio)butylmalate hydroxymutase, encoded by ATAre_2_4G20510. Imported from aragem model, gpr from Uniprot
- 2-(5'-Methylthio)pentylmalic acid → 3-(5'-Methylthio)pentylmalic acid in the chloroplast. 2-(3'-methylthio)pentylmalate hydroxymutase, encoded by ATAre_2_2G41950. Imported from aragem model, gpr from Uniprot
- 2-(5'-Methylthio)pentylmalic acid → 3-(5'-Methylthio)pentylmalic acid in the chloroplast. 2-(3'-methylthio)pentylmalate hydroxymutase, encoded by ATAre_2_3G53910. Imported from aragem model, gpr from Uniprot
- 2-(5'-Methylthio)pentylmalic acid → 3-(5'-Methylthio)pentylmalic acid in the chloroplast. 2-(3'-methylthio)pentylmalate hydroxymutase, encoded by ATAre_2_4G20510. Imported from aragem model, gpr from Uniprot
- 2-(6'-Methylthio)hexylmalic acid → 3-(6'-Methylthio)hexylmalic acid in the chloroplast. 2-(3'-methylthio)hexylmalate hydroxymutase, encoded by ATAre_2_2G41950. Imported from aragem model, gpr from Uniprot
- 2-(6'-Methylthio)hexylmalic acid → 3-(6'-Methylthio)hexylmalic acid in the chloroplast. 2-(3'-methylthio)hexylmalate hydroxymutase, encoded by ATAre_2_3G53910. Imported from aragem model, gpr from Uniprot
- 2-(6'-Methylthio)hexylmalic acid → 3-(6'-Methylthio)hexylmalic acid in the chloroplast. 2-(3'-methylthio)hexylmalate hydroxymutase, encoded by ATAre_2_4G20510. Imported from aragem model, gpr from Uniprot
- 2-(7'-Methylthio)heptylmalic acid → 3-(7'-Methylthio)heptylmalic acid in the chloroplast. 2-(3'-methylthio)heptylmalate hydroxymutase, encoded by ATAre_2_2G41950. Imported from aragem model, gpr from Uniprot
- 2-(7'-Methylthio)heptylmalic acid → 3-(7'-Methylthio)heptylmalic acid in the chloroplast. 2-(3'-methylthio)heptylmalate hydroxymutase, encoded by ATAre_2_3G53910. Imported from aragem model, gpr from Uniprot
- 2-(7'-Methylthio)heptylmalic acid → 3-(7'-Methylthio)heptylmalic acid in the chloroplast. 2-(3'-methylthio)heptylmalate hydroxymutase, encoded by ATAre_2_4G20510. Imported from aragem model, gpr from Uniprot
- alpha-Ketoglutarate, 2-Oxoglutarate + L-Leucine → Glutamate + 4-Methyl-2-oxopentanoate in the chloroplast. L-Leucine:2-oxoglutarate aminotransferase (EC 2.6.1.42), encoded by ATAre_2_3G45000.
- Glutamate + 4-Methyl-2-oxopentanoate → alpha-Ketoglutarate, 2-Oxoglutarate + L-Leucine in the chloroplast. L-Leucine:2-oxoglutarate aminotransferase (reversible) (EC 2.6.1.42), encoded by ATAre_2_3G45000.
- alpha-Ketoglutarate, 2-Oxoglutarate + L-Valine → Glutamate + 3-Methyl-2-oxobutanoate in the chloroplast. L-Valine:2-oxoglutarate aminotransferase (EC 2.6.1.42), encoded by ATAre_2_3G45000.
- Glutamate + 3-Methyl-2-oxobutanoate → alpha-Ketoglutarate, 2-Oxoglutarate + L-Valine in the chloroplast. L-Valine:2-oxoglutarate aminotransferase (reversible) (EC 2.6.1.42), encoded by ATAre_2_3G45000.
- alpha-Ketoglutarate, 2-Oxoglutarate + H+, proton + L-Isoleucine → Glutamate + (S)-3-Methyl-2-oxopentanoic acid in the chloroplast. L-Isoleucine:2-oxoglutarate aminotransferase (EC 2.6.1.42), encoded by ATAre_2_3G45000.
- Glutamate + (S)-3-Methyl-2-oxopentanoic acid → alpha-Ketoglutarate, 2-Oxoglutarate + H+, proton + L-Isoleucine in the chloroplast. L-Isoleucine:2-oxoglutarate aminotransferase (reversible) (EC 2.6.1.42), encoded by ATAre_2_3G45000.
- L-Methionine + 2-Oxo acid → L-Amino acid + 4-Methylthio-2-oxobutanoic acid in the chloroplast. L-methionine:2-oxo-acid aminotransferase, encoded by ATAre_2_3G45000. Evidence and GPR from Uniprot or BRENDA
- L-Amino acid + 2-Oxo-8-methylthiooctanoic acid → 2-Oxo acid + Tetrahomomethionine in the chloroplast. tetrahomomethionine:2-oxo-acid aminotransferase, encoded by ATAre_2_2G17660. Imported from aragem model, gpr from Uniprot
- L-Amino acid + 2-Oxo-8-methylthiooctanoic acid → 2-Oxo acid + Tetrahomomethionine in the chloroplast. tetrahomomethionine:2-oxo-acid aminotransferase, encoded by ATAre_2_2G21970. Imported from aragem model, gpr from Uniprot
- L-Amino acid + 2-Oxo-8-methylthiooctanoic acid → 2-Oxo acid + Tetrahomomethionine in the chloroplast. tetrahomomethionine:2-oxo-acid aminotransferase, encoded by ATAre_2_2G28020. Imported from aragem model, gpr from Uniprot
- L-Amino acid + 2-Oxo-8-methylthiooctanoic acid → 2-Oxo acid + Tetrahomomethionine in the chloroplast. tetrahomomethionine:2-oxo-acid aminotransferase, encoded by ATAre_2_3G45000. Imported from aragem model, gpr from Uniprot
- L-Amino acid + 2-Oxo-8-methylthiooctanoic acid → 2-Oxo acid + Tetrahomomethionine in the chloroplast. tetrahomomethionine:2-oxo-acid aminotransferase, encoded by ATAre_2_4G38760. Imported from aragem model, gpr from Uniprot
- L-Amino acid + 2-Oxo-8-methylthiooctanoic acid → 2-Oxo acid + Tetrahomomethionine in the chloroplast. tetrahomomethionine:2-oxo-acid aminotransferase, encoded by ATAre_2_4G42520. Imported from aragem model, gpr from Uniprot
- L-Amino acid + 2-Oxo-8-methylthiooctanoic acid → 2-Oxo acid + Tetrahomomethionine in the chloroplast. tetrahomomethionine:2-oxo-acid aminotransferase, encoded by ATAre_2_5G56060. Imported from aragem model, gpr from Uniprot

Genes: ATAre_2_3G45000, ATAre_2_2G41950, ATAre_2_3G53910, ATAre_2_4G20510, ATAre_2_2G17660, ATAre_2_2G21970, ATAre_2_2G28020, ATAre_2_4G38760, ATAre_2_4G42520, ATAre_2_5G56060